Reactions with no subsystem in Pseudomonas aeruginosa PAO1
Subsystem of genome-scale metabolic model for Pseudomonas aeruginosa PAO1 (medeirosfilho1/Integration-paeruginosa), a genome-scale metabolic model of Pseudomonas aeruginosa PAO1. It holds 75 reactions and 67 genes.

1. ATP:2,3-dihydroxybenzoate adenylyltransferase, EC 2.7.7.58
   ATP + H+ + 2,3-Dihydroxybenzoate ⇌ PPi + (2,3-Dihydroxybenzoyl)adenylate  (cytosol)
   Note: PROTEIN_ASSOCIATION: null
PROTEIN_CLASS: 2.7.7.58
SOURCE: iMO1056
DGR: -11.13
DGR_ERROR: 0.69
KEGG: R01504
METACYC: DHBAMPLIG-RXN.c
BIGG: DHBS|DHBSr
IMO1056: DHBSr
KEGG_PATHWAY: null
METACYC_PATHWAY: Biosynthesis|PWY-6374|Siderophores-Biosynthesis
MODELSEED_PATHWAY: null
REFERENCES: null

2. enterochelin synthase
   3 (2,3-Dihydroxybenzoyl)adenylate + 3 (L-Seryl)adenylate → 6 AMP + 9 H+ + Enterobactin  (cytosol)
   Genes: pcpS
   Note: PROTEIN_ASSOCIATION: PcpS
PROTEIN_CLASS: 2.7.8.-
SOURCE: iMO1056
DGR: null
DGR_ERROR: 2
KEGG: null
METACYC: null
BIGG: null
IMO1056: ENTCS
KEGG_PATHWAY: null
METACYC_PATHWAY: null
MODELSEED_PATHWAY: null
REFERENCES: null

3. 4-methyl-2-oxopentanoate:[dihydrolipoyllysine-residue
   H+ + 4MOP + Lipoamide → CO2 + S-(3-Methylbutanoyl)-dihydrolipoamide  (cytosol)
   Genes: bkdA1
   Note: PROTEIN_ASSOCIATION: BkdA1
PROTEIN_CLASS: 1.2.4.4
SOURCE: iMO1056
DGR: -9.68
DGR_ERROR: 1.95
KEGG: null
METACYC: null
BIGG: 4M2OPLOXRD|ODHi
IMO1056: ODHi
KEGG_PATHWAY: null
METACYC_PATHWAY: null
MODELSEED_PATHWAY: null
REFERENCES: null

4. NG,NG-Dimethyl-L-arginine dimethylamidohydrolase, EC 3.5.3.18
   H2O + NG,NG-Dimethyl-L-arginine → Citrulline + (CH3)2NH  (cytosol)
   Genes: PA1195
   Note: PROTEIN_ASSOCIATION: PA1195
PROTEIN_CLASS: 3.5.3.18
SOURCE: Opt208964
DGR: -9.82
DGR_ERROR: 2.22
KEGG: R02513
METACYC: DIMETHYLARGININASE-RXN.c
BIGG: null
IMO1056: null
KEGG_PATHWAY: null
METACYC_PATHWAY: null
MODELSEED_PATHWAY: null
REFERENCES: null

5. 2-Methylpropanoyl-CoA:oxygen 2,3-oxidoreductase, EC 1.3.99.2
   O2 + 2 Isobutyryl-CoA → 2 H2O + 2 Methacrylyl-CoA  (cytosol)
   Genes: PA2552
   Note: PROTEIN_ASSOCIATION: PA2552
PROTEIN_CLASS: 1.3.99.2
SOURCE: Opt208964
DGR: -78.1137
DGR_ERROR: 1.62231
KEGG: null
METACYC: null
BIGG: null
IMO1056: null
KEGG_PATHWAY: null
METACYC_PATHWAY: null
MODELSEED_PATHWAY: null
REFERENCES: null

6. 2-deoxy-D-gluconate 3-dehydrogenase, EC 1.1.1.125
   NAD + 2-Deoxy-D-gluconate → NADH + H+ + 3-Dehydro-2-deoxy-D-gluconate  (cytosol)
   Note: PROTEIN_ASSOCIATION: null
PROTEIN_CLASS: 1.1.1.125
SOURCE: iMO1056
DGR: 3.76
DGR_ERROR: 1.08
KEGG: R04049
METACYC: KDUD-RXN.c
BIGG: 2DGLCNDH|DGC3D
IMO1056: 2DGLCNDH
KEGG_PATHWAY: null
METACYC_PATHWAY: null
MODELSEED_PATHWAY: null
REFERENCES: null

7. N-Acetylmuramoyl-Ala amidohydrolase, EC 3.5.1.28
   H2O + N-Acetylmuramoyl-Ala → L-Alanine + N-Acetyl-D-muramoate  (cytosol)
   Genes: (amiB) or (amiA)
   Note: PROTEIN_ASSOCIATION: AmiB or AmiA
PROTEIN_CLASS: 3.5.1.28
SOURCE: iMO1056
DGR: -0.46
DGR_ERROR: 0.85
KEGG: R04112
METACYC: null
BIGG: AMAA
IMO1056: AMAA
KEGG_PATHWAY: null
METACYC_PATHWAY: null
MODELSEED_PATHWAY: null
REFERENCES: null

8. alanine transaminase
   Pyridoxal phosphate + L-Alanine → Pyruvate + Pyridoxamine phosphate  (cytosol)
   Note: PROTEIN_ASSOCIATION: null
PROTEIN_CLASS: null
SOURCE: iMO1056
DGR: 2.55
DGR_ERROR: 0.43
KEGG: null
METACYC: null
BIGG: ALATA_L2
IMO1056: ALATA_L2
KEGG_PATHWAY: null
METACYC_PATHWAY: null
MODELSEED_PATHWAY: null
REFERENCES: null

9. aminopeptidase, EC 3.4.13.18
   H2O + ala-L-asp-L ⇌ L-Alanine + L-Aspartate  (cytosol)
   Genes: (PA2929) or (pepN) or (PA3247) or (pepP)
   Note: PROTEIN_ASSOCIATION: PA2929 or PepN or PA3247 or PepP
PROTEIN_CLASS: 3.4.11.2|3.4.11.21|3.4.11.9
SOURCE: Opt208964
DGR: -0.46
DGR_ERROR: 0.85
KEGG: null
METACYC: RXN0-6975.c
BIGG: MEAMP1(ala-asp)
IMO1056: null
KEGG_PATHWAY: null
METACYC_PATHWAY: null
MODELSEED_PATHWAY: null
REFERENCES: null

10. aminopeptidase
   H2O + H+ + met-L-ala-L ⇌ L-Alanine + L-Methionine  (cytosol)
   Genes: (PA2748) or (PA2929) or (pepN) or (PA3247) or (map) or (pepP)
   Note: PROTEIN_ASSOCIATION: PA2748 or PA2929 or PepN or PA3247 or PepP or Map
PROTEIN_CLASS: 3.4.11.2|3.4.11.21|3.4.11.9|3.4.11.18
SOURCE: Opt208964
DGR: -107.14
DGR_ERROR: 1.08
KEGG: null
METACYC: null
BIGG: MEAMP1(met-ala)
IMO1056: null
KEGG_PATHWAY: null
METACYC_PATHWAY: null
MODELSEED_PATHWAY: null
REFERENCES: null

11. aminopeptidase, EC 3.4.13.18
   H2O + Ala-Gln ⇌ L-Alanine + L-Glutamine  (cytosol)
   Genes: (PA2929) or (pepN) or (PA3247) or (pepP)
   Note: PROTEIN_ASSOCIATION: PA2929 or PepN or PA3247 or PepP
PROTEIN_CLASS: 3.4.11.2|3.4.11.21|3.4.11.9
SOURCE: Opt208964
DGR: -0.46
DGR_ERROR: 0.85
KEGG: null
METACYC: RXN0-6976.c
BIGG: MEAMP1(ala-gln)
IMO1056: null
KEGG_PATHWAY: null
METACYC_PATHWAY: null
MODELSEED_PATHWAY: null
REFERENCES: null

12. aminopeptidase
   H2O + ala-L-glu-L ⇌ L-Glutamate + L-Alanine  (cytosol)
   Genes: (PA2929) or (pepN) or (PA3247) or (pepP)
   Note: PROTEIN_ASSOCIATION: PA2929 or PepN or PA3247 or PepP
PROTEIN_CLASS: 3.4.11.2|3.4.11.21|3.4.11.9
SOURCE: Opt208964
DGR: -195.36
DGR_ERROR: 0.81
KEGG: null
METACYC: null
BIGG: MEAMP1(ala-glu)
IMO1056: null
KEGG_PATHWAY: null
METACYC_PATHWAY: null
MODELSEED_PATHWAY: null
REFERENCES: null

13. 10-Formyltetrahydrofolate:L-glutamate ligase (ADP-forming), EC 6.3.2.12, 6.3.2.17
   ATP + L-Glutamate + 10-Formyltetrahydrofolate → ADP + Phosphate + H+ + 10-Formyl-THF-L-glutamate  (cytosol)
   Genes: folC
   Note: PROTEIN_ASSOCIATION: FolC
PROTEIN_CLASS: 6.3.2.12
SOURCE: Opt208964
DGR: -20.65
DGR_ERROR: 1.05
KEGG: R01654
METACYC: null
BIGG: null
IMO1056: null
KEGG_PATHWAY: null
METACYC_PATHWAY: null
MODELSEED_PATHWAY: null
REFERENCES: null

14. 4-Hydroxy-L-glutamate:2-oxoglutarate aminotransferase, EC 2.6.1.23
   L-Glutamate + 4-Hydroxy-2-oxoglutarate ⇌ 2-Oxoglutarate + 4-Hydroxy-L-glutamate  (cytosol)
   Genes: (phhC) or (PA1654) or (PA5283)
   Note: PROTEIN_ASSOCIATION: PA1654 or PA5283 or PA0870
PROTEIN_CLASS: 2.6.1.23
SOURCE: Opt208964
DGR: 0
DGR_ERROR: 2
KEGG: R03266|R05052
METACYC: null
BIGG: null
IMO1056: null
KEGG_PATHWAY: null
METACYC_PATHWAY: null
MODELSEED_PATHWAY: null
REFERENCES: null

15. aminopeptidase
   H2O + gly-glu-L ⇌ L-Glutamate + Glycine  (cytosol)
   Genes: (PA2929) or (pepN) or (PA3247) or (pepP)
   Note: PROTEIN_ASSOCIATION: PA2929 or PepN or PA3247 or PepP
PROTEIN_CLASS: 3.4.11.2|3.4.11.21|3.4.11.9
SOURCE: Opt208964
DGR: -195.17
DGR_ERROR: 0.78
KEGG: null
METACYC: null
BIGG: AMPEP10|MEAMP1(gly-glu)
IMO1056: null
KEGG_PATHWAY: null
METACYC_PATHWAY: null
MODELSEED_PATHWAY: null
REFERENCES: null

16. Glutamine transaminase
   Pyridoxal phosphate + L-Glutamate → 2-Oxoglutarate + Pyridoxamine phosphate  (cytosol)
   Note: PROTEIN_ASSOCIATION: null
PROTEIN_CLASS: null
SOURCE: iMO1056
DGR: 2.55
DGR_ERROR: 0.426032
KEGG: null
METACYC: null
BIGG: null
IMO1056: ALATA_G2
KEGG_PATHWAY: null
METACYC_PATHWAY: null
MODELSEED_PATHWAY: null
REFERENCES: null

17. aminopeptidase, EC 3.4.13.18
   H2O + Gly-Met ⇌ Glycine + L-Methionine  (cytosol)
   Genes: (PA2748) or (PA2929) or (pepN) or (PA3247) or (map) or (pepP)
   Note: PROTEIN_ASSOCIATION: PA2748 or PA2929 or PepN or PA3247 or PepP or Map
PROTEIN_CLASS: 3.4.11.2|3.4.11.21|3.4.11.9|3.4.11.18
SOURCE: Opt208964
DGR: -0.46
DGR_ERROR: 0.85
KEGG: null
METACYC: RXN0-6974.c
BIGG: MEAMP1(gly-met)
IMO1056: null
KEGG_PATHWAY: null
METACYC_PATHWAY: null
MODELSEED_PATHWAY: null
REFERENCES: null

18. aminopeptidase, EC 3.4.13.18
   H2O + gly-asp-L ⇌ Glycine + L-Aspartate  (cytosol)
   Genes: (PA2929) or (pepN) or (PA3247) or (pepP)
   Note: PROTEIN_ASSOCIATION: PA2929 or PepN or PA3247 or PepP
PROTEIN_CLASS: 3.4.11.2|3.4.11.21|3.4.11.9
SOURCE: Opt208964
DGR: -0.46
DGR_ERROR: 0.85
KEGG: null
METACYC: RXN0-6987.c
BIGG: AMPEP13|MEAMP1(gly-asp)
IMO1056: null
KEGG_PATHWAY: null
METACYC_PATHWAY: null
MODELSEED_PATHWAY: null
REFERENCES: null

19. aminopeptidase, EC 3.4.13.18
   H2O + L-alanylglycine ⇌ Glycine + L-Alanine  (cytosol)
   Genes: (PA2929) or (pepN) or (PA3247) or (pepP)
   Note: PROTEIN_ASSOCIATION: PA2929 or PepN or PA3247 or PepP
PROTEIN_CLASS: 3.4.11.2|3.4.11.21|3.4.11.9
SOURCE: Opt208964
DGR: -0.46
DGR_ERROR: 0.85
KEGG: null
METACYC: RXN0-6977.c
BIGG: MEAMP1(ala-gly)
IMO1056: null
KEGG_PATHWAY: null
METACYC_PATHWAY: null
MODELSEED_PATHWAY: null
REFERENCES: null

20. aminopeptidase
   H2O + gly-asn-L ⇌ Glycine + L-Asparagine  (cytosol)
   Genes: (PA2929) or (pepN) or (PA3247) or (pepP)
   Note: PROTEIN_ASSOCIATION: PA2929 or PepN or PA3247 or PepP
PROTEIN_CLASS: 3.4.11.2|3.4.11.21|3.4.11.9
SOURCE: Opt208964
DGR: -154.35
DGR_ERROR: 0.88
KEGG: null
METACYC: null
BIGG: MEAMP1(gly-asn)
IMO1056: null
KEGG_PATHWAY: null
METACYC_PATHWAY: null
MODELSEED_PATHWAY: null
REFERENCES: null

21. aminopeptidase, EC 3.4.13.18
   H2O + Gly-Gln ⇌ Glycine + L-Glutamine  (cytosol)
   Genes: (PA2929) or (pepN) or (PA3247) or (pepP)
   Note: PROTEIN_ASSOCIATION: PA2929 or PepN or PA3247 or PepP
PROTEIN_CLASS: 3.4.11.2|3.4.11.21|3.4.11.9
SOURCE: Opt208964
DGR: -0.46
DGR_ERROR: 0.85
KEGG: null
METACYC: RXN0-6983.c
BIGG: MEAMP1(gly-gln)
IMO1056: null
KEGG_PATHWAY: null
METACYC_PATHWAY: null
MODELSEED_PATHWAY: null
REFERENCES: null

22. Gly-Cys aminopeptidase, EC 3.4.11.2
   H2O + Gly-Cys ⇌ Glycine + L-Cysteine  (cytosol)
   Genes: (PA2929) or (pepN) or (PA3247) or (pepP)
   Note: PROTEIN_ASSOCIATION: PA2929 or PepN or PA3247 or PepP
PROTEIN_CLASS: 3.4.11.2|3.4.11.21|3.4.11.9
SOURCE: Opt208964
DGR: null
DGR_ERROR: null
KEGG: null
METACYC: null
BIGG: null
IMO1056: null
KEGG_PATHWAY: null
METACYC_PATHWAY: null
MODELSEED_PATHWAY: null
REFERENCES: null

23. Gly-Leu aminopeptidase, EC 3.4.11.2
   H2O + Gly-Leu ⇌ Glycine + L-Leucine  (cytosol)
   Genes: (PA2929) or (pepN) or (PA3247) or (pepA) or (pepP)
   Note: PROTEIN_ASSOCIATION: PA2929 or PepN or PA3247 or PepP or PepA
PROTEIN_CLASS: 3.4.11.1|3.4.11.2|3.4.11.21|3.4.11.9
SOURCE: Opt208964
DGR: null
DGR_ERROR: null
KEGG: null
METACYC: null
BIGG: null
IMO1056: null
KEGG_PATHWAY: null
METACYC_PATHWAY: null
MODELSEED_PATHWAY: null
REFERENCES: null

24. Gly-Phe aminopeptidase, EC 3.4.11.2
   H2O + Gly-Phe ⇌ Glycine + L-Phenylalanine  (cytosol)
   Genes: (PA2929) or (pepN) or (PA3247) or (pepP)
   Note: PROTEIN_ASSOCIATION: PA2929 or PepN or PA3247 or PepP
PROTEIN_CLASS: 3.4.11.2|3.4.11.21|3.4.11.9
SOURCE: Opt208964
DGR: null
DGR_ERROR: null
KEGG: null
METACYC: null
BIGG: null
IMO1056: null
KEGG_PATHWAY: null
METACYC_PATHWAY: null
MODELSEED_PATHWAY: null
REFERENCES: null

25. Gly-Try aminopeptidase, EC 3.4.11.2
   H2O + Gly-Tyr ⇌ Glycine + L-Tyrosine  (cytosol)
   Genes: (PA2929) or (pepN) or (PA3247) or (pepP)
   Note: PROTEIN_ASSOCIATION: PA2929 or PepN or PA3247 or PepP
PROTEIN_CLASS: 3.4.11.2|3.4.11.21|3.4.11.9
SOURCE: Opt208964
DGR: null
DGR_ERROR: null
KEGG: null
METACYC: null
BIGG: null
IMO1056: null
KEGG_PATHWAY: null
METACYC_PATHWAY: null
MODELSEED_PATHWAY: null
REFERENCES: null

26. aminopeptidase, EC 3.4.13.18
   H2O + Ala-Leu ⇌ L-Alanine + L-Leucine  (cytosol)
   Genes: (PA2929) or (pepN) or (PA3247) or (pepA) or (pepP)
   Note: PROTEIN_ASSOCIATION: PA2929 or PepN or PA3247 or PepP or PepA
PROTEIN_CLASS: 3.4.11.1|3.4.11.2|3.4.11.21|3.4.11.9
SOURCE: Opt208964
DGR: -0.46
DGR_ERROR: 0.85
KEGG: null
METACYC: RXN0-6979.c
BIGG: MEAMP1(ala-leu)
IMO1056: null
KEGG_PATHWAY: null
METACYC_PATHWAY: null
MODELSEED_PATHWAY: null
REFERENCES: null

27. aminopeptidase, EC 3.4.13.18
   H2O + Ala-His ⇌ L-Alanine + L-Histidine  (cytosol)
   Genes: (PA2929) or (pepN) or (PA3247) or (pepP)
   Note: PROTEIN_ASSOCIATION: PA2929 or PepN or PA3247 or PepP
PROTEIN_CLASS: 3.4.11.2|3.4.11.21|3.4.11.9
SOURCE: Opt208964
DGR: -0.46
DGR_ERROR: 0.85
KEGG: null
METACYC: RXN0-6978.c
BIGG: MEAMP1(ala-his)
IMO1056: null
KEGG_PATHWAY: null
METACYC_PATHWAY: null
MODELSEED_PATHWAY: null
REFERENCES: null

28. aminopeptidase
   H2O + ala-L-Thr-L ⇌ L-Alanine + L-Threonine  (cytosol)
   Genes: (PA2929) or (pepN) or (PA3247) or (pepP)
   Note: PROTEIN_ASSOCIATION: PA2929 or PepN or PA3247 or PepP
PROTEIN_CLASS: 3.4.11.2|3.4.11.21|3.4.11.9
SOURCE: Opt208964
DGR: -155.57
DGR_ERROR: 0.85
KEGG: null
METACYC: null
BIGG: MEAMP1(ala-thr)
IMO1056: null
KEGG_PATHWAY: null
METACYC_PATHWAY: null
MODELSEED_PATHWAY: null
REFERENCES: null

29. Threonine dehydrogenase
   CoA + L-Threonine → Acetyl-CoA + Glycine + H2  (cytosol)
   Note: PROTEIN_ASSOCIATION: null
PROTEIN_CLASS: null
SOURCE: iMO1056
DGR: 6.9805
DGR_ERROR: 1.24996
KEGG: null
METACYC: null
BIGG: null
IMO1056: KBL1
KEGG_PATHWAY: null
METACYC_PATHWAY: null
MODELSEED_PATHWAY: null
REFERENCES: null

30. Biomass composition formula
   41.6918 H2O [cytosol] + 41.8483 ATP [cytosol] + 0.001967 NAD [cytosol] + 4.5e-05 NADH [cytosol] + 0.000366 NADPH [cytosol] + 0.000118 NADP [cytosol] + 5e-06 CoA [cytosol] + 4.5e-05 FAD [cytosol] + 0.000915 AMP [cytosol] + 4.5e-05 Acetyl-CoA [cytosol] + 0.002745 UDP-glucose [cytosol] + 1e-06 Heme [cytosol] + 1e-06 Mn2+ [cytosol] + 0.18576 GTP [cytosol] + 0.1153 CTP [cytosol] + 0.12445 UTP [cytosol] + 1e-06 Ca2+ [cytosol] + 2e-06 Succinyl-CoA [cytosol] + 1e-06 Cl- [cytosol] + 0.022602 dATP [cytosol] + 0.032027 Putrescine [cytosol] + 0.14092 Glycogen [cytosol] + 0.023243 dGTP [cytosol] + 0.006405 Spermidine [cytosol] + 0.045754 5-Methyltetrahydrofolate [cytosol] + 0.023243 dCTP [cytosol] + 0.022602 TTP [cytosol] + 3.9e-05 ps_BS [cytosol] + 0.001462 Phosphatidylethanolamine [cytosol] + 0.000353 Phosphatidylglycerol [cytosol] + 0.22877 L-Glutamyl-tRNA-Glu [cytosol] + 9.6e-05 Cardiolipin [cytosol] + 0.29832 L-Lysyl-tRNA [cytosol] + 0.44656 L-Alanyl-tRNA [cytosol] + 0.39165 L-Leucyl-tRNA [cytosol] + 0.25714 L-Arginyl-tRNA [cytosol] + 0.22877 Gln-tRNA(Gln) [cytosol] + 0.53258 Glycyl-tRNA(Gly) [cytosol] + 0.1336 L-Methionyl-tRNA [cytosol] + 0.18759 L-Seryl-tRNA(Ser) [cytosol] + 0.36786 L-Valyl-tRNA(Val) [cytosol] + 0.19217 L-Prolyl-tRNA(Pro) [cytosol] + 0.11988 L-Tyrosyl-tRNA(Tyr) [cytosol] + 0.082357 L-Histidyl-tRNA(His) [cytosol] + 0.22053 L-Threonyl-tRNA(Thr) [cytosol] + 0.079612 L-Cysteinyl-tRNA(Cys) [cytosol] + 0.25256 L-Isoleucyl-tRNA(Ile) [cytosol] + 0.20955 Asn-tRNA(Asn) [cytosol] + 0.16105 L-Phenylalanyl-tRNA(Phe) [cytosol] + 0.049414 L-Tryptophanyl-tRNA(Trp) [cytosol] + 0.002525 two linked disacharide tripeptide murein units (uncrosslinked, middle of chain) [periplasm] + 0.001136 two disacharide linked murein units, tripeptide crosslinked tetrapeptide (A2pm->D-ala) (middle of chain) [periplasm] + 0.010103 two linked disacharide tetrapeptide murein units (uncrosslinked, middle of chain) [periplasm] + 0.010229 two disacharide linked murein units, tetrapeptide corsslinked tetrapeptide (A2pm->D-ala) (middle of chain) [periplasm] + 0.001264 three disacharide linked murein units (tetrapeptide crosslinked tetrapeptide (A2pm->D-ala) & tetrapeptide corsslinked tetrapeptide (A2pm->D-ala)) (middle of chain) [periplasm] + 0.007686 Pseudomonas aeruginosa LPS common antigen [extracellular] + 0.007 Pseudomonas aeruginosa O5 lipopolysaccharide [extracellular] + 0.20955 L-Aspartyl-tRNA(Asp) [cytosol] → 41.6918 ADP [cytosol] + 41.6936 Phosphate [cytosol] + 0.66819 PPi [cytosol] + 41.6914 H+ [cytosol] + 0.22877 tRNA-Glu [cytosol] + 0.11988 tRNA(Tyr) [cytosol] + 0.44656 tRNA(Ala) [cytosol] + 0.25714 tRNA(Arg) [cytosol] + 0.20955 tRNA(Asn) [cytosol] + 0.20955 tRNA(Asp) [cytosol] + 0.079612 tRNA(Cys) [cytosol] + 0.22877 tRNA(Gln) [cytosol] + 0.53258 tRNA(Gly) [cytosol] + 0.082357 tRNA(His) [cytosol] + 0.25256 tRNA(Ile) [cytosol] + 0.39165 tRNA(Leu) [cytosol] + 0.29832 tRNA(Lys) [cytosol] + 0.1336 tRNA(Met) [cytosol] + 0.16105 tRNA(Phe) [cytosol] + 0.19217 tRNA(Pro) [cytosol] + 0.18759 tRNA(Ser) [cytosol] + 0.22053 tRNA(Thr) [cytosol] + 0.049414 tRNA(Trp) [cytosol] + 0.36786 tRNA(Val) [cytosol]
   Note: PROTEIN_ASSOCIATION: null
PROTEIN_CLASS: null
SOURCE: iMO1056
DGR: null
DGR_ERROR: null
KEGG: null
METACYC: null
BIGG: null
IMO1056: null
KEGG_PATHWAY: null
METACYC_PATHWAY: null
MODELSEED_PATHWAY: null
REFERENCES: null

31. carboxyphosphonoenolpyruvate phosphonomutase
   Carboxyphosphonoenolpyruvate + 0.5 H2 → CO2 + (Hydroxyphosphinyl)pyruvate  (cytosol)
   Note: PROTEIN_ASSOCIATION: null
PROTEIN_CLASS: null
SOURCE: iMO1056
DGR: null
DGR_ERROR: 2
KEGG: null
METACYC: null
BIGG: null
IMO1056: CVXCXPPM
KEGG_PATHWAY: null
METACYC_PATHWAY: null
MODELSEED_PATHWAY: null
REFERENCES: null

32. phenazine-1-carboxylic acid synthesis, step 1, EC 2.6.1.86
   L-Glutamine + Chorismate → L-Glutamate + 2-amino-2-deoxyisochorismic acid  (cytosol)
   Genes: (phzE2) or (phzE1)
   Note: PROTEIN_ASSOCIATION: PhzE2 or PhzE1
PROTEIN_CLASS: 2.6.1.86
SOURCE: iMO1056
DGR: 7.19
DGR_ERROR: 0.57
KEGG: R08956
METACYC: RXN-9028.c
BIGG: null
IMO1056: ADICs
KEGG_PATHWAY: null
METACYC_PATHWAY: Antibiotic-Biosynthesis|Biosynthesis|PWY-5770|SECONDARY-METABOLITE-BIOSYNTHESIS
MODELSEED_PATHWAY: null
REFERENCES: null

33. phenazine-1-carboxylic acid synthesis, step 2, EC 3.3.2.15
   H2O + 2-amino-2-deoxyisochorismic acid → Pyruvate + H+ + trans-2,3-dihydro-3-hydroxyanthranilic acid  (cytosol)
   Genes: (phzD2) or (phzD1)
   Note: PROTEIN_ASSOCIATION: PhzD1 or PhzD2
PROTEIN_CLASS: null
SOURCE: iMO1056
DGR: -12.22
DGR_ERROR: 0.91
KEGG: null
METACYC: RXN-9030.c
BIGG: null
IMO1056: DHHAs
KEGG_PATHWAY: null
METACYC_PATHWAY: Antibiotic-Biosynthesis|Biosynthesis|PWY-5770|SECONDARY-METABOLITE-BIOSYNTHESIS
MODELSEED_PATHWAY: null
REFERENCES: null

34. phenazine-1-carboxylic acid synthesis, step 3
   2 trans-2,3-dihydro-3-hydroxyanthranilic acid → 2 H2O + CO2 + 4 H+ + phenazine-1-carboxylic acid  (cytosol)
   Genes: (PA1750) or (phzA2) or (phzB2) or (phzC2) or (phzF2) or (PA2843) or (PA2943) or (phzA1) or (phzB1) or (phzC1) or (phzF1)
   Note: PROTEIN_ASSOCIATION: PA1750 or PhzA2 or PhzB2 or PhzC2 or PhzF2 or PA2843 or PA2943 or PhzA1 or PhzB1 or PhzC1 or PhzF1
PROTEIN_CLASS: 2.5.1.54|5.3.3.17
SOURCE: iMO1056
DGR: null
DGR_ERROR: 2
KEGG: null
METACYC: null
BIGG: null
IMO1056: PCAs
KEGG_PATHWAY: null
METACYC_PATHWAY: null
MODELSEED_PATHWAY: null
REFERENCES: null

35. 1-hydroxyphenazine synthase, EC 1.14.13.218
   NADH + O2 + H+ + phenazine-1-carboxylic acid → H2O + NAD + CO2 + 1-hydroxyphenazine  (cytosol)
   Genes: phzS
   Note: PROTEIN_ASSOCIATION: PhzS
PROTEIN_CLASS: null
SOURCE: iMO1056
DGR: null
DGR_ERROR: 2
KEGG: null
METACYC: null
BIGG: null
IMO1056: 1HPHEs
KEGG_PATHWAY: null
METACYC_PATHWAY: null
MODELSEED_PATHWAY: null
REFERENCES: null

36. probable phenazine-specific methyltransferase
   S-Adenosyl-L-methionine + phenazine-1-carboxylic acid → S-Adenosyl-homocysteine + 5-methylphenazine-1-carboxylic acid betaine  (cytosol)
   Genes: phzM
   Note: PROTEIN_ASSOCIATION: PhzM
PROTEIN_CLASS: 2.1.1.-
SOURCE: iMO1056
DGR: null
DGR_ERROR: 2
KEGG: null
METACYC: null
BIGG: null
IMO1056: 5MPCAs
KEGG_PATHWAY: null
METACYC_PATHWAY: null
MODELSEED_PATHWAY: null
REFERENCES: null

37. pyocyanin synthesis
   NADH + O2 + H+ + 5-methylphenazine-1-carboxylic acid betaine → H2O + NAD + CO2 + Pyocyanine  (cytosol)
   Genes: phzS
   Note: PROTEIN_ASSOCIATION: PhzS
PROTEIN_CLASS: null
SOURCE: iMO1056
DGR: null
DGR_ERROR: 2
KEGG: null
METACYC: null
BIGG: null
IMO1056: PYOs
KEGG_PATHWAY: null
METACYC_PATHWAY: null
MODELSEED_PATHWAY: null
REFERENCES: null

38. phenazine-1-carboxamide synthetase
   H2O + ATP + L-Glutamine + phenazine-1-carboxylic acid → PPi + AMP + L-Glutamate + 2 H+ + phenazine-1-carboxamide  (cytosol)
   Genes: phzH
   Note: PROTEIN_ASSOCIATION: PhzH
PROTEIN_CLASS: 6.3.5.4
SOURCE: iMO1056
DGR: null
DGR_ERROR: 2
KEGG: null
METACYC: null
BIGG: null
IMO1056: PHE1Cs
KEGG_PATHWAY: null
METACYC_PATHWAY: null
MODELSEED_PATHWAY: null
REFERENCES: null

39. O-Succinylbenzoyl-CoA 1,4-dihydroxy-2-naphthoate-lyase, EC 4.1.3.36
   Succinylbenzoyl-CoA → CoA + 1-4-Dihydroxy-2-naphthoate  (cytosol)
   Genes: liuC
   Note: PROTEIN_ASSOCIATION: LiuC
PROTEIN_CLASS: 4.1.3.36
SOURCE: iMO1056
DGR: -14.27
DGR_ERROR: 2.24
KEGG: R04150
METACYC: RXN-7615.c
BIGG: NPHS|NPHSr
IMO1056: NPHS
KEGG_PATHWAY: null
METACYC_PATHWAY: null
MODELSEED_PATHWAY: null
REFERENCES: null

40. D-alanine:oxygen oxidoreductase (deaminating), EC 1.4.3.19, 1.4.3.3
   H2O + O2 + D-Alanine → NH3 + Pyruvate + H2O2  (cytosol)
   Genes: PA4548
   Note: PROTEIN_ASSOCIATION: PA4548
PROTEIN_CLASS: 1.4.3.19
SOURCE: iMO1056
DGR: -23.02
DGR_ERROR: 1.06
KEGG: R05861
METACYC: RXN-8672.c
BIGG: DAMOX_ALA
IMO1056: DAMOX_ALA
KEGG_PATHWAY: null
METACYC_PATHWAY: null
MODELSEED_PATHWAY: null
REFERENCES: null

41. sarcosine:oxygen oxidoreductase (deaminating), EC 1.4.3.19
   H2O + O2 + Sarcosine → H2O2 + Glyoxalate + Methanamine  (cytosol)
   Genes: PA4548
   Note: PROTEIN_ASSOCIATION: PA4548
PROTEIN_CLASS: 1.4.3.19
SOURCE: iMO1056
DGR: -20.69
DGR_ERROR: 1.37
KEGG: R05862
METACYC: RXN-8673.c
BIGG: GLYOS
IMO1056: GLYOS
KEGG_PATHWAY: null
METACYC_PATHWAY: null
MODELSEED_PATHWAY: null
REFERENCES: null

42. carbamate hydro-lyase, EC 4.2.1.104
   H2O + Cyanate → Carbamate  (cytosol)
   Genes: cynS
   Note: PROTEIN_ASSOCIATION: CynS
PROTEIN_CLASS: 4.2.1.104
SOURCE: Opt208964
DGR: -15.71
DGR_ERROR: 5.06
KEGG: R07315
METACYC: null
BIGG: null
IMO1056: null
KEGG_PATHWAY: null
METACYC_PATHWAY: null
MODELSEED_PATHWAY: Scenario:Cyanate hydrolysis/Cyanate to Ammonia
REFERENCES: null

43. rxn05118, EC 2.6.1.82
   4-Aminobutanal → H2O + 1-Pyrroline  (cytosol)
   Note: PROTEIN_ASSOCIATION: null
PROTEIN_CLASS: 2.6.1.82
SOURCE: iMO1056
DGR: -2.53
DGR_ERROR: 1.45
KEGG: R07408
METACYC: RXN-6423.c
BIGG: 4ABUTNC
IMO1056: 4ABUTNC
KEGG_PATHWAY: null
METACYC_PATHWAY: AMINE-DEG|Degradation|PWY-2|PWY-6440|Putrescine-Degradation|SPERMINE-SPERMIDINE-DEG
MODELSEED_PATHWAY: null
REFERENCES: null

44. 1-pyrroline dehydrogenase, EC 1.2.1.19
   2 H2O + NAD + 1-Pyrroline → NADH + H+ + GABA  (cytosol)
   Genes: phzS
   Note: PROTEIN_ASSOCIATION: PhzS
PROTEIN_CLASS: 1.2.1.19
SOURCE: iMO1056
DGR: -7.28
DGR_ERROR: 1.93
KEGG: null
METACYC: 1.5.1.35-RXN.c
BIGG: null
IMO1056: 1PYRRD
KEGG_PATHWAY: null
METACYC_PATHWAY: null
MODELSEED_PATHWAY: null
REFERENCES: null

45. APSPTi, EC 1.8.4.10
   APS + trdrd → AMP + Sulfite + trdox  (cytosol)
   Genes: cysH
   Note: PROTEIN_ASSOCIATION: CysH
PROTEIN_CLASS: 1.8.4.10
SOURCE: Opt208964
DGR: null
DGR_ERROR: null
KEGG: R07176
METACYC: null
BIGG: APSPTi|APSR
IMO1056: null
KEGG_PATHWAY: null
METACYC_PATHWAY: null
MODELSEED_PATHWAY: Scenario:Inorganic Sulfur Assimilation/Sulfate to Sulfide
REFERENCES: null

46. Ferredoxin:NADP+ oxidoreductase, EC 1.18.1.2
   NADPH + Oxidizedferredoxin ⇌ NADP + H+ + Reducedferredoxin  (cytosol)
   Genes: (fpr) or (PA4615)
   Note: PROTEIN_ASSOCIATION: Fpr or PA4615
PROTEIN_CLASS: 1.18.1.2
SOURCE: Opt208964
DGR: 14.8
DGR_ERROR: 1.05
KEGG: R01195
METACYC: null
BIGG: FRDO|FRDOr
IMO1056: null
KEGG_PATHWAY: null
METACYC_PATHWAY: null
MODELSEED_PATHWAY: null
REFERENCES: null

47. hydrogen peroxide reductase (thioredoxin), EC 1.11.1.-
   H2O2 + trdrd → 2 H2O + trdox  (cytosol)
   Genes: trxA
   Note: PROTEIN_ASSOCIATION: TrxA
PROTEIN_CLASS: null
SOURCE: Opt208964
DGR: null
DGR_ERROR: null
KEGG: null
METACYC: null
BIGG: THDPO|THIORDXi
IMO1056: null
KEGG_PATHWAY: null
METACYC_PATHWAY: null
MODELSEED_PATHWAY: null
REFERENCES: null

48. succinate dehyrdogenase
   FADH2 + Ubiquinone-8 ⇌ FAD + Ubiquinol-8  (cytosol)
   Genes: PA2953
   Note: PROTEIN_ASSOCIATION: PA2953
PROTEIN_CLASS: 1.5.5.1
SOURCE: Opt208964
DGR: -8.12
DGR_ERROR: 3.28
KEGG: null
METACYC: null
BIGG: SUCD4
IMO1056: SUCD4
KEGG_PATHWAY: null
METACYC_PATHWAY: null
MODELSEED_PATHWAY: null
REFERENCES: null

49. NH4OH dissociation
   H2O + NH3 ⇌ H+ + NH4OH  (cytosol)
   Note: PROTEIN_ASSOCIATION: null
PROTEIN_CLASS: null
SOURCE: iMO1056
DGR: -47.16
DGR_ERROR: 0.5
KEGG: null
METACYC: null
BIGG: NH4OHD|NH4OHDs
IMO1056: NH4OHD
KEGG_PATHWAY: null
METACYC_PATHWAY: null
MODELSEED_PATHWAY: null
REFERENCES: null

50. malonate decarboxylase, EC 4.1.1.88, 4.1.1.89
   H+ + Malonate → CO2 + Acetate  (cytosol)
   Genes: mdcA and mdcC and mdcD and mdcE
   Note: PROTEIN_ASSOCIATION: MdcA and MdcC and MdcD and MdcE
PROTEIN_CLASS: 4.1.1.89
SOURCE: iMO1056|Opt208964
DGR: -6.44
DGR_ERROR: 0.75
KEGG: R09483
METACYC: RXN-9774.c|RXN-9782.c
BIGG: null
IMO1056: MALNDC
KEGG_PATHWAY: null
METACYC_PATHWAY: null
MODELSEED_PATHWAY: null
REFERENCES: null

51. aminopeptidase
   H2O + gly-pro-L → Glycine + H+ + L-Proline  (cytosol)
   Genes: (PA2929) or (pepN) or (PA3247) or (PA5080) or (pepP)
   Note: PROTEIN_ASSOCIATION: PA2929 or PepN or PA3247 or PepP or PA5080
PROTEIN_CLASS: 3.4.11.2|3.4.11.5|3.4.11.21|3.4.11.9
SOURCE: Opt208964
DGR: -93.58
DGR_ERROR: 1.11
KEGG: null
METACYC: null
BIGG: MEAMP1(gly-pro-L)
IMO1056: null
KEGG_PATHWAY: null
METACYC_PATHWAY: null
MODELSEED_PATHWAY: null
REFERENCES: null

52. ferredoxin-NADP reductase, EC 1.18.1.2
   NADPH + ferrodoxin (oxidized form 4:2) ⇌ NADP + H+ + ferrodoxin (reduced form 4:2)  (cytosol)
   Genes: (fpr) or (PA4615)
   Note: PROTEIN_ASSOCIATION: Fpr or PA4615
PROTEIN_CLASS: 1.18.1.2
SOURCE: iMO1056
DGR: 14.8
DGR_ERROR: 1.05
KEGG: null
METACYC: null
BIGG: FN or
IMO1056: FNOR
KEGG_PATHWAY: null
METACYC_PATHWAY: null
MODELSEED_PATHWAY: null
REFERENCES: null

53. 1,2-diacyl-sn-glycerol 3-phosphate synthesis
   0.5 Glycerol-3-phosphate + 0.13 Hexadecenoyl-ACP + 0.03 Octadecanoyl-ACP + 0.33 Hexadecanoyl-ACP + 0.51 trans-octadec-2-enoyl-[acyl-carrier protein] → 0.01 1,2-diacyl-sn-glycerol 3-phosphate + ACP  (cytosol)
   Note: PROTEIN_ASSOCIATION: null
PROTEIN_CLASS: null
SOURCE: iMO1056
DGR: null
DGR_ERROR: 2
KEGG: null
METACYC: null
BIGG: null
IMO1056: 12DAG3Ps_PA
KEGG_PATHWAY: null
METACYC_PATHWAY: null
MODELSEED_PATHWAY: null
REFERENCES: null

54. 1,3-diaminopropane oxidase
   H2O + O2 + 1,3-Propanediamine → NH3 + H2O2 + H+ + 3-aminopropanaldehyde  (cytosol)
   Note: PROTEIN_ASSOCIATION: null
PROTEIN_CLASS: null
SOURCE: iMO1056
DGR: null
DGR_ERROR: 2
KEGG: null
METACYC: null
BIGG: null
IMO1056: 13DAMPPOX
KEGG_PATHWAY: null
METACYC_PATHWAY: null
MODELSEED_PATHWAY: null
REFERENCES: null

55. S-2-hydroxylauroyl-ACP synthase
   0.5 O2 + Dodecanoyl-ACP → 2-hydroxydodecanoyl-[acyl-carrier protein]  (cytosol)
   Note: PROTEIN_ASSOCIATION: null
PROTEIN_CLASS: null
SOURCE: iMO1056
DGR: null
DGR_ERROR: 2
KEGG: null
METACYC: null
BIGG: null
IMO1056: 2HDDACPs
KEGG_PATHWAY: null
METACYC_PATHWAY: null
MODELSEED_PATHWAY: null
REFERENCES: null

56. S-2-hydroxymyristoyl-ACP synthase
   0.5 O2 + Myristoyl-ACP → S-2-hydroxymyristoyl-[acyl-carrier protein]  (cytosol)
   Genes: (lpxO2) or (lpxO1)
   Note: PROTEIN_ASSOCIATION: LpxO1 or LpxO2
PROTEIN_CLASS: 1.14.11.-
SOURCE: iMO1056
DGR: null
DGR_ERROR: 2
KEGG: null
METACYC: null
BIGG: null
IMO1056: 2HMYRSACPs
KEGG_PATHWAY: null
METACYC_PATHWAY: null
MODELSEED_PATHWAY: null
REFERENCES: null

57. unknown enzyme
   H2O + beta-hydroxydecanoyl-beta-hydroxydecanoyl-S-CoA → CoA + 3-hydroxydecanoyl-3-hydroxydecanoate  (cytosol)
   Note: PROTEIN_ASSOCIATION: null
PROTEIN_CLASS: null
SOURCE: iMO1056
DGR: null
DGR_ERROR: 2
KEGG: null
METACYC: null
BIGG: null
IMO1056: 3H3H
KEGG_PATHWAY: null
METACYC_PATHWAY: null
MODELSEED_PATHWAY: null
REFERENCES: null

58. rhamnosyltransferase chain B
   H+ + dTDP-4-oxo-L-rhamnose + 3-hydroxydecanoyl-3-hydroxydecanoate → dTDP + L-rhamnosyl-3-hydroxydecanoyl-3-hydroxydecanoate  (cytosol)
   Genes: rhlB
   Note: PROTEIN_ASSOCIATION: RhlB
PROTEIN_CLASS: 2.4.1.-
SOURCE: iMO1056
DGR: null
DGR_ERROR: 2
KEGG: null
METACYC: null
BIGG: null
IMO1056: RHLB
KEGG_PATHWAY: null
METACYC_PATHWAY: null
MODELSEED_PATHWAY: null
REFERENCES: null

59. rhamnosyltransferase 2
   H+ + dTDP-4-oxo-L-rhamnose + L-rhamnosyl-3-hydroxydecanoyl-3-hydroxydecanoate → dTDP + L-rhamnosyl-Lrhamnosyl-3-hydroxydecanoyl-3-hydroxydecanoate  (cytosol)
   Genes: rhlC
   Note: PROTEIN_ASSOCIATION: RhlC
PROTEIN_CLASS: 2.4.1.-
SOURCE: iMO1056
DGR: null
DGR_ERROR: 2
KEGG: null
METACYC: null
BIGG: null
IMO1056: RHLC
KEGG_PATHWAY: null
METACYC_PATHWAY: null
MODELSEED_PATHWAY: null
REFERENCES: null

60. Diamine oxidase
   O2 + Cadaverine → NH3 + H2O2 + H+ + Piperideine  (cytosol)
   Note: PROTEIN_ASSOCIATION: null
PROTEIN_CLASS: null
SOURCE: iMO1056
DGR: -24.9897
DGR_ERROR: 1.79999
KEGG: null
METACYC: null
BIGG: null
IMO1056: DIAOX
KEGG_PATHWAY: null
METACYC_PATHWAY: null
MODELSEED_PATHWAY: null
REFERENCES: null

61. delta-aminovalerate synthesis
   2 H2O + Piperideine → delta-aminovalerate  (cytosol)
   Note: PROTEIN_ASSOCIATION: null
PROTEIN_CLASS: null
SOURCE: iMO1056
DGR: null
DGR_ERROR: 2
KEGG: null
METACYC: null
BIGG: null
IMO1056: DAMVALs
KEGG_PATHWAY: null
METACYC_PATHWAY: null
MODELSEED_PATHWAY: null
REFERENCES: null

62. HHQ synthesis
   H+ + Anthranilate + 3-oxodecanoyl-acp → H2O + CO2 + ACP + 2-heptyl-4-quinolone  (cytosol)
   Genes: pqsA and pqsB and pqsC and pqsD
   Note: PROTEIN_ASSOCIATION: PqsB and PqsC and PqsA and PqsD
PROTEIN_CLASS: 2.3.1.230
SOURCE: iMO1056
DGR: null
DGR_ERROR: 2
KEGG: null
METACYC: null
BIGG: null
IMO1056: HHQs
KEGG_PATHWAY: null
METACYC_PATHWAY: null
MODELSEED_PATHWAY: null
REFERENCES: null

63. probable FAD-dependent monooxygenase
   O2 + FADH2 + 2-heptyl-4-quinolone → H2O + FAD + 2-heptyl-3-hydroxy-4-quinolone  (cytosol)
   Genes: pqsH
   Note: PROTEIN_ASSOCIATION: PqsH
PROTEIN_CLASS: 1.14.13.182
SOURCE: iMO1056
DGR: null
DGR_ERROR: 2
KEGG: null
METACYC: null
BIGG: null
IMO1056: PQSs
KEGG_PATHWAY: null
METACYC_PATHWAY: null
MODELSEED_PATHWAY: null
REFERENCES: null

64. homoserine lactonase
   H2O + homoserine lactone → L-Homoserine  (cytosol)
   Note: PROTEIN_ASSOCIATION: null
PROTEIN_CLASS: null
SOURCE: iMO1056
DGR: null
DGR_ERROR: 2
KEGG: null
METACYC: null
BIGG: null
IMO1056: HSLAC
KEGG_PATHWAY: null
METACYC_PATHWAY: null
MODELSEED_PATHWAY: null
REFERENCES: null

65. N-(3-oxo-dodecanoyl)-L-homoserine lactone synthase, EC 2.3.1.184
   S-Adenosyl-L-methionine + 3-oxododecanoyl-acp → H+ + 5-Methylthioadenosine + ACP + N-(3-oxo-dodecanoyl)-L-homoserine lactone  (cytosol)
   Genes: (lasI) or (rhlI)
   Note: PROTEIN_ASSOCIATION: LasI or RhlI
PROTEIN_CLASS: 2.3.1.184
SOURCE: iMO1056
DGR: -3.44
DGR_ERROR: 2.49
KEGG: null
METACYC: RXN-10023.c
BIGG: null
IMO1056: N3OXDD-HSLs
KEGG_PATHWAY: null
METACYC_PATHWAY: null
MODELSEED_PATHWAY: null
REFERENCES: null

66. N-butyryl-L-homoserine lactone synthase, EC 2.3.1.184
   S-Adenosyl-L-methionine + Butyryl-ACP → H+ + 5-Methylthioadenosine + N-Butyryl-L-homoserine lactone + ACP  (cytosol)
   Genes: (lasI) or (rhlI)
   Note: PROTEIN_ASSOCIATION: LasI or RhlI
PROTEIN_CLASS: 2.3.1.184
SOURCE: iMO1056
DGR: -3.44
DGR_ERROR: 2.49
KEGG: R08939
METACYC: RXN-10024.c
BIGG: null
IMO1056: NB-HSLs
KEGG_PATHWAY: null
METACYC_PATHWAY: null
MODELSEED_PATHWAY: null
REFERENCES: null

67. rhamnosyltransferase chain A
   CoA + (R)-3-Hydroxydecanoyl-[acyl-carrier protein] → (S)-Hydroxydecanoyl-CoA + ACP  (cytosol)
   Genes: rhlA
   Note: PROTEIN_ASSOCIATION: RhlA
PROTEIN_CLASS: 2.4.1.-
SOURCE: iMO1056
DGR: null
DGR_ERROR: 2
KEGG: null
METACYC: null
BIGG: null
IMO1056: RHLA
KEGG_PATHWAY: null
METACYC_PATHWAY: null
MODELSEED_PATHWAY: null
REFERENCES: null

68. 2,4-dienoyl-CoA reductase (C10)
   NADPH + H+ + trans,trans-2,3,4,5-Tetradehydroacyl-CoA ⇌ NADP + Trans-2,3-didehydroacyl-CoA (C10)  (cytosol)
   Genes: (fadH1) or (fadH2)
   Note: PROTEIN_ASSOCIATION: FadH2 or FadH1
PROTEIN_CLASS: 1.3.1.34
SOURCE: iMO1056
DGR: null
DGR_ERROR: 2
KEGG: null
METACYC: null
BIGG: null
IMO1056: TTDA10COAR
KEGG_PATHWAY: null
METACYC_PATHWAY: null
MODELSEED_PATHWAY: null
REFERENCES: null

69. 2,4-dienoyl-CoA reductase (C8)
   NADPH + H+ + trans,trans-2,3,4,5-tetradehydroacyl-CoA (C8) ⇌ NADP + Trans-2,3-didehydroacyl-CoA (C8)  (cytosol)
   Genes: (fadH1) or (fadH2)
   Note: PROTEIN_ASSOCIATION: FadH2 or FadH1
PROTEIN_CLASS: 1.3.1.34
SOURCE: iMO1056
DGR: null
DGR_ERROR: 2
KEGG: null
METACYC: null
BIGG: null
IMO1056: TTDA8COAR
KEGG_PATHWAY: null
METACYC_PATHWAY: null
MODELSEED_PATHWAY: null
REFERENCES: null

70. RXN-12541
   O2 + Fe2+ → O2- + fe3  (cytosol)
   Note: PROTEIN_ASSOCIATION: null
PROTEIN_CLASS: null
SOURCE: Curation
DGR: null
DGR_ERROR: null
KEGG: null
METACYC: null
BIGG: null
IMO1056: null
KEGG_PATHWAY: null
METACYC_PATHWAY: null
MODELSEED_PATHWAY: null
REFERENCES: null

71. Superoxide dismutase, EC 1.15.1.1
   2 H+ + 2 O2- → O2 + H2O2  (cytosol)
   Genes: (sodB) or (sodM)
   Note: PROTEIN_ASSOCIATION: SodM or SodB
PROTEIN_CLASS: 1.15.1.1
SOURCE: iMO1056|Opt208964
DGR: -22.87
DGR_ERROR: 1.22
KEGG: R00275
METACYC: SUPEROX-DISMUT-RXN.c
BIGG: SOD|SODr|SPODM
IMO1056: SOD
KEGG_PATHWAY: null
METACYC_PATHWAY: Biosynthesis|DETOX1-PWY|Detoxification|Ethylene-Biosynthesis|HORMONE-SYN|PWY-6854|Plant-Hormone-Biosynthesis
MODELSEED_PATHWAY: null
REFERENCES: null

72. Dimethylglycine dehydrogenase (periplasm), EC 1.5.99.2
   FAD [cytosol] + H2O [periplasm] + Dimethylglycine [periplasm] → FADH2 [cytosol] + Formaldehyde [periplasm] + Sarcosine [periplasm]
   Genes: ppgL
   Note: PROTEIN_ASSOCIATION: PpgL
PROTEIN_CLASS: 1.5.99.2
SOURCE: Curation
DGR: 10.777
DGR_ERROR: 2.37677
KEGG: R01519
METACYC: null
BIGG: null
IMO1056: null
KEGG_PATHWAY: null
METACYC_PATHWAY: null
MODELSEED_PATHWAY: null
REFERENCES: null

73. 3-Oxo-C12-homoserine lactone acylase (periplasm), EC 3.5.1.97
   H2O + N-(3-oxo-dodecanoyl)-L-homoserine lactone → H+ + 3-Oxododecanoate + homoserine lactone  (periplasm)
   Genes: (quiP) or (pvdQ)
   Note: PROTEIN_ASSOCIATION: QuiP or PvdQ
PROTEIN_CLASS: 3.5.1.97
SOURCE: iMO1056
DGR: -0.46
DGR_ERROR: 0.85
KEGG: null
METACYC: RXN-10042.c
BIGG: null
IMO1056: 3OCHLA
KEGG_PATHWAY: null
METACYC_PATHWAY: null
MODELSEED_PATHWAY: null
REFERENCES: null

74. C4-homoserine lactone acylase (periplasm), EC 3.5.1.97
   H2O + N-Butyryl-L-homoserine lactone → H+ + Butyrate + homoserine lactone  (periplasm)
   Genes: (quiP) or (pvdQ)
   Note: PROTEIN_ASSOCIATION: QuiP or PvdQ
PROTEIN_CLASS: 3.5.1.97
SOURCE: iMO1056
DGR: -0.46
DGR_ERROR: 0.85
KEGG: null
METACYC: RXN-10043.c
BIGG: null
IMO1056: C4HLA
KEGG_PATHWAY: null
METACYC_PATHWAY: null
MODELSEED_PATHWAY: null
REFERENCES: null

75. Gluconolactonase (periplasm)
   H2O + Gluconolactone ⇌ H+ + GLCN  (periplasm)
   Genes: ppgL
   Note: PROTEIN_ASSOCIATION: PpgL
PROTEIN_CLASS: 3.1.1.17
SOURCE: iMO1056
DGR: -5.483
DGR_ERROR: 1.42078
KEGG: null
METACYC: null
BIGG: null
IMO1056: GLCLCT
KEGG_PATHWAY: null
METACYC_PATHWAY: null
MODELSEED_PATHWAY: null
REFERENCES: null

Genes: folC, bkdA1, PA1195, PA2552, phhC, PA1654, PA5283, amiB, amiA, liuC, PA4548, cynS, cysH, fpr, PA4615, trxA, PA2953, mdcA, mdcC, mdcD, mdcE, PA2929, pepN, PA3247, pepP, PA2748, map, PA5080, pepA, phzS, lpxO2, lpxO1, phzM, phzE2, phzE1, phzD2, phzD1, pcpS, pqsA, pqsB, pqsC, pqsD, lasI, rhlI, PA1750, phzA2, phzB2, phzC2, phzF2, PA2843, PA2943, phzA1, phzB1, phzC1, phzF1, phzH, rhlA, rhlB, rhlC, fadH1, fadH2, pqsH, sodB, sodM, ppgL, quiP, pvdQ